Pathway: Oxidative phosphorylation - Acidovorax sp. KKS102
KEGG pathway ack00190
Organism: Acidovorax sp. KKS102 (Prokaryotes > Bacteria > Betaproteobacteria > Acidovorax)
Projected from a reference pathway through KEGG orthologs, so not all of it need apply to this organism.
Class: Metabolism > Energy metabolism

Reactions:
* Succinate + Quinone => Fumarate + Hydroquinone. Quinone + Succinate <=> Hydroquinone + Fumarate (R02164, EC 1.3.5.1). Catalysed by succinate dehydrogenase flavoprotein subunit: C380_16930; succinate dehydrogenase iron-sulfur subunit: C380_16935; succinate dehydrogenase cytochrome b subunit: C380_16920; succinate dehydrogenase membrane anchor subunit: C380_16925.
* Ubiquinone + NADH + H+ => Ubiquinol + NAD+. Ubiquinone + NADH + H+ + 4 H+ <=> Ubiquinol + NAD+ + 4 H+ (R11945, EC 7.1.1.2). Catalysed by NADH-quinone oxidoreductase subunit A: C380_07635; NADH-quinone oxidoreductase subunit B: C380_07640, C380_21565; NADH-quinone oxidoreductase subunit C: C380_07645; NADH-quinone oxidoreductase subunit D: C380_07650; NADH-quinone oxidoreductase subunit E: C380_07655; NADH-quinone oxidoreductase subunit F: C380_07660; NADH-quinone oxidoreductase subunit G: C380_07665; NADH-quinone oxidoreductase subunit H: C380_07670; NADH-quinone oxidoreductase subunit I: C380_07675; NADH-quinone oxidoreductase subunit J: C380_07680; NADH-quinone oxidoreductase subunit K: C380_07685; NADH-quinone oxidoreductase subunit L: C380_07690; NADH-quinone oxidoreductase subunit M: C380_07695; NADH-quinone oxidoreductase subunit N: C380_07700.

Other genes on the map:
* C380_01710: NADH dehydrogenase [K03885; EC 1.6.5.9]
* C380_04125: ubiquinol-cytochrome c reductase, iron-sulfur subunit [K00411; EC 7.1.1.8]
* C380_04500: ubiquinol-cytochrome c reductase, iron-sulfur subunit [K00411; EC 7.1.1.8]
* C380_04505: cytochrome b/b6 domain-containing protein [K00412]
* C380_04510: cytochrome c1 [K00413]
* C380_19200: protoheme IX farnesyltransferase [K02257; EC 2.5.1.141]
* C380_16860: cytochrome o ubiquinol oxidase subunit IV [K02300]
* C380_19225: cytochrome c oxidase subunit III [K02276; EC 7.1.1.9]
* C380_19245: cytochrome-c oxidase [K02274; EC 7.1.1.9]
* C380_19250: cytochrome c oxidase subunit II [K02275; EC 7.1.1.9]
* C380_19235: cytochrome C oxidase assembly protein [K02258]
* C380_19205: cytochrome oxidase assembly [K02259; EC 1.17.99.9]
* C380_15575: cbb3-type cytochrome c oxidase subunit I [K00404; EC 7.1.1.9]
* C380_15570: cbb3-type cytochrome c oxidase subunit II [K00405]
* C380_15565: Cbb3-type cytochrome oxidase component [K00407]
* C380_15560: cbb3-type cytochrome c oxidase subunit III [K00406]
* C380_16855: cytochrome o ubiquinol oxidase subunit III [K02299]
* C380_16850: cytochrome o ubiquinol oxidase subunit I [K02298; EC 7.1.1.3]
* C380_16845: ubiquinol oxidase subunit II [K02297; EC 7.1.1.3]
* C380_19700: cytochrome c class I [K08738]
* C380_07020: cytochrome c class I [K08738]
* C380_15650: class I cytochrome c [K08738]
* C380_02000: F0F1 ATP synthase subunit alpha [K02111; EC 7.1.2.2, 7.2.2.1]
* C380_02010: F0F1 ATP synthase subunit beta [K02112; EC 7.1.2.2, 7.2.2.1]
* C380_02005: F0F1 ATP synthase subunit gamma [K02115]
* C380_01995: F0F1 ATP synthase subunit delta [K02113]
* atpC (C380_02015): F0F1 ATP synthase subunit epsilon [K02114]
* C380_01980: F0F1 ATP synthase subunit A [K02108]
* C380_01990: F0F1 ATP synthase subunit B [K02109]
* C380_01985: F0F1 ATP synthase subunit C [K02110]
* C380_09585: inorganic diphosphatase [K01507; EC 3.6.1.1]
* C380_09255: polyphosphate kinase [K00937; EC 2.7.4.1]
* C380_06070: polyphosphate kinase 2 [K22468; EC 2.7.4.34]
* C380_18600: hypothetical protein [K22468; EC 2.7.4.34]

Modules complete in this genome:
* Cytochrome c oxidase, cbb3-type (M00156)
* NADH:quinone oxidoreductase, prokaryotes (M00144)
* Succinate dehydrogenase, prokaryotes (M00149)
* Cytochrome bc1 complex respiratory unit (M00151)
* Cytochrome c oxidase, prokaryotes (M00155)
* Cytochrome o ubiquinol oxidase (M00417)
* F-type ATPase, prokaryotes and chloroplasts (M00157)
